A KEGG organism pathway
Organism: Corynebacterium sp. NML98-0116 (Prokaryotes > Bacteria > Actinomycetota > Corynebacterium)
The steps and any description are KEGG's general ones. This genome's genes are matched to them by orthology.
Only part of this genome's gene assignments is listed here.

## Reactions
* 2-Oxo-2,3-dihydrofuran-5-acetate => 3-Oxoadipate. 2-Oxo-2,3-dihydrofuran-5-acetate + H2O <=> 3-Oxoadipate (R02991, EC 3.1.1.24). Catalysed by 3-oxoadipate enol-lactonase: BJP05_02500.
* Cyclohexane-1-carboxylate => trans-4-Hydroxycyclohexanecarboxylate. Cyclohexane-1-carboxylate + 2 Reduced ferredoxin + Oxygen + 2 H+ <=> trans-4-Hydroxycyclohexanecarboxylate + 2 Oxidized ferredoxin + H2O (R13327, EC 1.14.15.40). Catalysed by 3-phenylpropionate/trans-cinnamate dioxygenase ferredoxin reductase component: BJP05_09115.
* 2-Hydroxymuconate semialdehyde => 2-Hydroxy-2,4-pentadienoate. 2-Hydroxy-2,4-pentadienoate + Formate <=> 2-Hydroxymuconate semialdehyde + H2O (R02604, EC 3.7.1.9). Catalysed by 2-hydroxymuconate-semialdehyde hydrolase: BJP05_09075.
* 2-Hydroxy-2,4-pentadienoate => 4-Hydroxy-2-oxopentanoate. 2-Hydroxy-2,4-pentadienoate + H2O <=> 4-Hydroxy-2-oxopentanoate (R02601, EC 4.2.1.80). Catalysed by 2-keto-4-pentenoate hydratase: BJP05_09095.
* 4-Hydroxy-2-oxopentanoate => Acetaldehyde + Pyruvate. Acetaldehyde + Pyruvate <=> 4-Hydroxy-2-oxopentanoate (R00750, EC 4.1.3.39). Catalysed by 4-hydroxy 2-oxovalerate aldolase: BJP05_09085.
* Acetaldehyde <=> Acetyl-CoA. Acetaldehyde + CoA + NAD+ <=> Acetyl-CoA + NADH + H+ (R00228, EC 1.2.1.10). Catalysed by acetaldehyde dehydrogenase: BJP05_09090.

The pathway described above: Benzoate degradation - Corynebacterium sp. NML98-0116
KEGG pathway corn00362
Class: Metabolism > Xenobiotics biodegradation and metabolism
